universe_draft (cdanielmachado/carveme): Membrane bioenergetics
Organism: an organism or community that the file does not name
10 reactions.
The model file names no subsystems; reactions are grouped by the subsystem or pathway that their identifiers have in BiGG, VMH, KEGG or MetaCyc, so a group may be only a fragment of its pathway.

reaction | equation | compartment | EC | gene rule | PMID
Flavin reductase | H+ + Nicotinamide adenine dinucleotide phosphate - reduced + Riboflavin ⇌ Nicotinamide adenine dinucleotide phosphate + Reduced riboflavin | cytosol | 1.5.1.30, 1.5.1.41 | - | -
FMN reductase  NADPH dependent | FMN + H+ + Nicotinamide adenine dinucleotide phosphate - reduced ⇌ Nicotinamide adenine dinucleotide phosphate + Flavin mononucleotide reduced | cytosol | - | - | -
Heme O synthase | Farnesyl diphosphate + H2O + Protoheme ⇌ H+ + Heme O + Diphosphate | cytosol | 2.5.1.- | - | -
L lactate dehydrogenase  2 Hydroxybutanoic acid | Nicotinamide adenine dinucleotide + 2 Hydroxybutyrate ⇌ 2-Oxobutanoate + H+ + Nicotinamide adenine dinucleotide - reduced | cytosol | 1.1.1.27 | - | -
Cytochrome c oxidase  He   2 | 6 H+ [cytosol] + 0.5 O2 [cytosol] + 2 Ferrocytochrome c C42H50FeN8O6S2 [cytosol] ⇌ H2O [cytosol] + 4 H+ [extracellular space] + 2 Ferricytochrome c C42H50FeN8O6S2 [cytosol] | several | 1.9.3.1 | - | -
Cytochrome c reductase  menaquinol 7 3 protons | H+ [cytosol] + 2 Ferricytochrome c C42H50FeN8O6S2 [cytosol] + Menaquinol 7 [cytosol] ⇌ 3 H+ [extracellular space] + 2 Ferrocytochrome c C42H50FeN8O6S2 [cytosol] + Menaquinone 7 [cytosol] | several | - | - | -
Menaquinol oxidase  71 protons | 2 H+ [cytosol] + 0.5 O2 [cytosol] + Menaquinol 7 [cytosol] ⇌ H2O [cytosol] + 2 H+ [extracellular space] + Menaquinone 7 [cytosol] | several | - | - | -
Menauinol oxidase  72 protons | 4 H+ [cytosol] + 0.5 O2 [cytosol] + Menaquinol 7 [cytosol] ⇌ H2O [cytosol] + 4 H+ [extracellular space] + Menaquinone 7 [cytosol] | several | - | - | -
NADH dehydrogenase  Menaquinone 7  no proton | H+ + Nicotinamide adenine dinucleotide - reduced + Menaquinone 7 ⇌ Nicotinamide adenine dinucleotide + Menaquinol 7 | cytosol | - | - | -
Nitrate reductase | 2 H+ [cytosol] + Nitrate [cytosol] + Menaquinol 7 [cytosol] ⇌ H2O [cytosol] + Nitrite [cytosol] + 2 H+ [extracellular space] + Menaquinone 7 [cytosol] | several | - | - | -